One subsystem of blankName (saracardoso/Metabolic_Models), a genome-scale metabolic model of Homo sapiens: 4034 reactions and 586 genes (part 11 of 21).

1761. MAR08053
   4-hydroxy-tolbutamide [cytosol] -> 4-hydroxy-tolbutamide [extracellular] Closed in the default model.

1762. MAR08054
   nifedipine [cytosol] -> nifedipine [extracellular] Closed in the default model.

1763. MAR08056
   hydroxy-nifedipine [cytosol] -> hydroxy-nifedipine [extracellular] Closed in the default model.

1764. MAR08057
   ebastine [cytosol] -> ebastine [extracellular] Closed in the default model.

1765. MAR08061
   hydroxylated-ebastine [cytosol] -> hydroxylated-ebastine [extracellular] Closed in the default model.

1766. MAR08073
   deoxyribose [cytosol] -> deoxyribose [extracellular] Closed in the default model.

1767. MAR08079
   2-methylcitrate [cytosol] <-> 2-methylcitrate [extracellular]

1768. MAR08080
   3,4-dihydroxyphenylethyleneglycol [cytosol] <-> 3,4-dihydroxyphenylethyleneglycol [extracellular]

1769. MAR08095
   norepinephrine sulfate [cytosol] -> norepinephrine sulfate [extracellular]

1770. MAR08101
   4-nitrophenyl-sulfate [cytosol] -> 4-nitrophenyl-sulfate [extracellular] Closed in the default model.

1771. MAR08103
   4-pyridoxate [cytosol] + ATP [cytosol] + H2O [cytosol] -> 4-pyridoxate [extracellular] + ADP [cytosol] + H+ [cytosol] + Pi [cytosol]

1772. MAR08104
   5-alpha-dihydrotestosterone [cytosol] <-> 5-alpha-dihydrotestosterone [extracellular]

1773. MAR08154
   gal-glcnac-gal-globoside [cytosol] -> gal-glcnac-gal-globoside [extracellular] Closed in the default model.

1774. MAR08158
   sialyl(1,3)-sialyl(2,6)-galactosylgloboside [cytosol] -> sialyl(1,3)-sialyl(2,6)-galactosylgloboside [extracellular] Closed in the default model.

1775. MAR08161
   sialyl(2,3)-sialyl(2,6)-galactosylgloboside [cytosol] -> sialyl(2,3)-sialyl(2,6)-galactosylgloboside [extracellular] Closed in the default model.

1776. MAR08164
   disialylgalactosylgloboside [cytosol] <-> disialylgalactosylgloboside [extracellular]

1777. MAR08214
   digalactosylceramidesulfate [cytosol] -> digalactosylceramidesulfate [extracellular] Closed in the default model.

1778. MAR08223
   fucosyl-galactosylgloboside [cytosol] -> fucosyl-galactosylgloboside [extracellular] Closed in the default model.

1779. MAR08225
   acetyl-CoA [cytosol] -> acetyl-CoA [Golgi apparatus]
   Genes: SLC33A1 Closed in the default model.

1780. MAR08229
   9-O-acetylated-GD3 [cytosol] <-> 9-O-acetylated-GD3 [extracellular]

1781. MAR08231
   9-O-acetylated-GT3 [cytosol] <-> 9-O-acetylated-GT3 [extracellular]

1782. MAR08240
   sphinganine-1-phosphate [cytosol] <-> sphinganine-1-phosphate [extracellular]

1783. MAR08247
   sphingosylphosphorylcholine [cytosol] -> sphingosylphosphorylcholine [extracellular] Closed in the default model.

1784. MAR08253
   galgalgalthcrm heparan sulfate [cytosol] -> galgalgalthcrm heparan sulfate [extracellular] Closed in the default model.

1785. MAR08266
   fucacgalfucgalacglcgalgluside heparan sulfate [cytosol] -> fucacgalfucgalacglcgalgluside heparan sulfate [extracellular] Closed in the default model.

1786. MAR08270
   fucgalfucgalacglcgalgluside heparan sulfate [cytosol] -> fucgalfucgalacglcgalgluside heparan sulfate [extracellular] Closed in the default model.

1787. MAR08273
   glycolipid [cytosol] -> glycolipid [extracellular] Closed in the default model.

1788. MAR08283
   galfuc12gal14acglcgalgluside heparan sulfate [cytosol] -> galfuc12gal14acglcgalgluside heparan sulfate [extracellular] Closed in the default model.

1789. MAR08290
   type III A glycolipid [cytosol] -> type III A glycolipid [extracellular] Closed in the default model.

1790. MAR08297
   type IIIAb [cytosol] -> type IIIAb [extracellular] Closed in the default model.

1791. MAR08300
   galfucgalacglcgal14acglcgalgluside heparan sulfate [cytosol] -> galfucgalacglcgal14acglcgalgluside heparan sulfate [extracellular] Closed in the default model.

1792. MAR08304
   galgalfucfucgalacglcgalacglcgal14acglcgalgluside heparan sulfate [cytosol] -> galgalfucfucgalacglcgalacglcgal14acglcgalgluside heparan sulfate [extracellular] Closed in the default model.

1793. MAR08311
   fucfucfucgalacglc13galacglcgal14acglcgalgluside heparan sulfate [cytosol] <-> fucfucfucgalacglc13galacglcgal14acglcgalgluside heparan sulfate [extracellular]

1794. MAR08313
   fucfuc132galacglcgal14acglcgalgluside heparan sulfate [cytosol] -> fucfuc132galacglcgal14acglcgalgluside heparan sulfate [extracellular] Closed in the default model.

1795. MAR08315
   fucfucfucgalacglcgal14acglcgalgluside heparan sulfate [cytosol] -> fucfucfucgalacglcgal14acglcgalgluside heparan sulfate [extracellular] Closed in the default model.

1796. MAR08321
   IV3Neu5Ac,III4Fuc-Lc4Cer [cytosol] -> IV3Neu5Ac,III4Fuc-Lc4Cer [extracellular] Closed in the default model.

1797. MAR08324
   lacto-N-fucopentaosyl-III-ceramide [cytosol] -> lacto-N-fucopentaosyl-III-ceramide [extracellular] Closed in the default model.

1798. MAR08329
   3,8-LD1 [cytosol] <-> 3,8-LD1 [extracellular]

1799. MAR08336
   III3Fuc-nLc6Cer [cytosol] -> III3Fuc-nLc6Cer [extracellular] Closed in the default model.

1800. MAR08339
   VI3NeuAc-nLc6Cer [cytosol] -> VI3NeuAc-nLc6Cer [extracellular] Closed in the default model.

1801. MAR08340
   L-arabinose [cytosol] <-> L-arabinose [extracellular]

1802. MAR08343
   L-arabitol [cytosol] -> L-arabitol [extracellular]

1803. MAR08374
   chitin-component [cytosol] -> chitin-component [extracellular] Closed in the default model.

1804. MAR08408
   H2O2 [cytosol] <-> H2O2 [extracellular]

1805. MAR08420
   2,6-dimethylheptanoyl-carnitine [cytosol] <-> 2,6-dimethylheptanoyl-carnitine [extracellular]

1806. MAR08520
   1-alkyl-2-lysoglycerol-3-phosphocholine [cytosol] -> 1-alkyl-2-lysoglycerol-3-phosphocholine [extracellular] Closed in the default model.

1807. MAR08536
   tyramine-O-sulfate [cytosol] -> tyramine-O-sulfate [extracellular] Closed in the default model.

1808. MAR08567
   maltodecaose [cytosol] -> maltodecaose [extracellular] Closed in the default model.

1809. MAR08586
   maltose [cytosol] <-> maltose [extracellular]
   Genes: SLC2A3

1810. MAR08593
   androsterone [cytosol] <-> androsterone [extracellular]

1811. MAR08595
   limonene [cytosol] <-> limonene [extracellular]

1812. MAR08597
   (-)-trans-carveol [cytosol] <-> (-)-trans-carveol [extracellular]

1813. MAR08599
   perillyl alcohol [cytosol] -> perillyl alcohol [extracellular] Closed in the default model.

1814. MAR08600
   (+)-alpha-pinene [cytosol] -> (+)-alpha-pinene [extracellular] Closed in the default model.

1815. MAR08602
   alpha-pinene-oxide [cytosol] -> alpha-pinene-oxide [extracellular] Closed in the default model.

1816. MAR08612
   aquacob(III)alamin [extracellular] -> aquacob(III)alamin [cytosol]

1817. MAR08636
   cytosine [cytosol] <-> cytosine [extracellular]
   Genes: SLC29A2

1818. MAR08678
   cortisol [cytosol] <-> cortisol [extracellular]

1819. MAR08679
   corticosterone [cytosol] <-> corticosterone [extracellular]

1820. MAR08686
   3-mercaptolactate-cysteine-disulfide [cytosol] -> 3-mercaptolactate-cysteine-disulfide [extracellular] Closed in the default model.

1821. MAR08696
   beta-carotene [cytosol] <-> beta-carotene [extracellular]

1822. MAR08723
   dopamine-3-O-sulfate [cytosol] -> dopamine-3-O-sulfate [extracellular]

1823. MAR08732
   3 Na+ [extracellular] + selenate [extracellular] -> 3 Na+ [cytosol] + selenate [cytosol]
   Genes: SLC13A1 Closed in the default model.

1824. MAR08760
   D-tagatose [extracellular] -> D-tagatose [cytosol] Closed in the default model.

1825. MAR08797
   phenylacetylglutamine [cytosol] <-> phenylacetylglutamine [extracellular]

1826. MAR08846
   dehydroascorbic acid [cytosol] <-> dehydroascorbic acid [extracellular]
   Genes: SLC2A3 or SLC2A1 or SLC2A4

1827. MAR08849
   3,5,3-triiodothyronine-4-sulfate [cytosol] -> 3,5,3-triiodothyronine-4-sulfate [extracellular] Closed in the default model.

1828. MAR08850
   ATP [cytosol] + H2O [cytosol] + testosterone glucuronide [cytosol] -> ADP [cytosol] + H+ [cytosol] + Pi [cytosol] + testosterone glucuronide [extracellular]
   Genes: ABCC1 Closed in the default model.

1829. MAR08852
   testosterone [cytosol] <-> testosterone [extracellular]

1830. MAR08853
   3 Na+ [extracellular] + thiosulfate [extracellular] -> 3 Na+ [cytosol] + thiosulfate [cytosol]
   Genes: SLC13A1 Closed in the default model.

1831. MAR08854
   thromboxane A2 [cytosol] <-> thromboxane A2 [extracellular]

1832. MAR08861
   H2O [cytosol] + urea [cytosol] -> H2O [extracellular] + urea [extracellular]
   Genes: SLC14A2 or SLC14A1 Closed in the default model.

1833. MAR08863
   12-hydroxydodecanoic acid [cytosol] -> 12-hydroxydodecanoic acid [extracellular] Closed in the default model.

1834. MAR08864
   14-hydroxytetradecanoic acid [cytosol] -> 14-hydroxytetradecanoic acid [extracellular] Closed in the default model.

1835. MAR08865
   16-hydroxyhexadecanoic acid [cytosol] -> 16-hydroxyhexadecanoic acid [extracellular] Closed in the default model.

1836. MAR08866
   19-hydroxytestosterone [cytosol] -> 19-hydroxytestosterone [extracellular] Closed in the default model.

1837. MAR08869
   aflatoxin B1-exo-8,9-epoxide [cytosol] -> aflatoxin B1-exo-8,9-epoxide [extracellular] Closed in the default model.

1838. MAR08870
   estradiol-17beta [cytosol] <-> estradiol-17beta [extracellular]

1839. MAR08873
   IV3NeuAc,III3Fuc-nLc4Cer [cytosol] -> IV3NeuAc,III3Fuc-nLc4Cer [extracellular] Closed in the default model.

1840. MAR08878
   globoside [cytosol] <-> globoside [extracellular]

1841. MAR08881
   GD1beta [cytosol] -> GD1beta [extracellular] Closed in the default model.

1842. MAR08883
   GD1c [cytosol] <-> GD1c [extracellular]

1843. MAR08889
   betaine [extracellular] + 2 Na+ [extracellular] -> betaine [cytosol] + 2 Na+ [cytosol]
   Genes: SLC6A12 Closed in the default model.

1844. MAR08892, EC 3.6.3.10
   ATP [cytosol] + H2O [cytosol] + K+ [extracellular] -> ADP [cytosol] + H+ [cytosol] + K+ [cytosol] + Pi [cytosol]
   Genes: (ATP4A and ATP4B) or (ATP12A and ATP4B) Closed in the default model.

1845. MAR08893
   glycerate [cytosol] -> glycerate [extracellular]

1846. MAR08896
   GP1calpha [cytosol] <-> GP1calpha [extracellular]

1847. MAR08898
   GP1c [cytosol] -> GP1c [extracellular] Closed in the default model.

1848. MAR08899
   GQ1balpha [cytosol] <-> GQ1balpha [extracellular]

1849. MAR08901
   GQ1b [cytosol] <-> GQ1b [extracellular]

1850. MAR08903
   GT1a [cytosol] <-> GT1a [extracellular]

1851. MAR08905
   4-hydroxy-17beta-estradiol [cytosol] -> 4-hydroxy-17beta-estradiol [extracellular] Closed in the default model.

1852. MAR08907
   4-hydroxyphenylacetate [cytosol] <-> 4-hydroxyphenylacetate [extracellular]

1853. MAR08913
   lactose [Golgi apparatus] -> lactose [cytosol] Closed in the default model.

1854. MAR08763
   lactose [cytosol] -> lactose [lysosome] Closed in the default model.

1855. MAR08925
   Na+ [extracellular] + NH3 [cytosol] -> Na+ [cytosol] + NH3 [extracellular]
   Genes: SLC9A3 or SLC9A1 or SLC9A2 Closed in the default model.

1856. MAR08927
   (1R,2S)-naphthalene 1,2-oxide [cytosol] -> (1R,2S)-naphthalene 1,2-oxide [extracellular] Closed in the default model.

1857. MAR08931
   progesterone [cytosol] <-> progesterone [extracellular]

1858. MAR09173
   XTP [cytosol] <-> XTP [extracellular]

1859. MAR09175
   itaconate [cytosol] -> itaconate [extracellular] Closed in the default model.

1860. MAR09176
   estriol [cytosol] <-> estriol [extracellular]

1861. MAR09182
   D-arginine [cytosol] <-> D-arginine [extracellular]

1862. MAR09183
   ADP-glucose [cytosol] -> ADP-glucose [extracellular] Closed in the default model.

1863. MAR09184
   ADP-mannose [cytosol] -> ADP-mannose [extracellular] Closed in the default model.

1864. MAR09185
   D-ribulose [cytosol] -> D-ribulose [extracellular] Closed in the default model.

1865. MAR09187
   glucose-1,6-bisphosphate [cytosol] <-> glucose-1,6-bisphosphate [extracellular]

1866. MAR09188
   hyodeoxycholate [cytosol] -> hyodeoxycholate [extracellular] Closed in the default model.

1867. MAR09189
   glycodeoxycholate [cytosol] -> glycodeoxycholate [extracellular] Closed in the default model.

1868. MAR09192
   adrenaline [cytosol] -> adrenaline [extracellular]
   Genes: SLC22A2 or SLC29A4 or SLC22A1 Closed in the default model.

1869. MAR09193
   agmatine [cytosol] -> agmatine [extracellular]
   Genes: SLC22A2 Closed in the default model.

1870. MAR09608
   lipoic acid [extracellular] + 2 Na+ [extracellular] -> lipoic acid [cytosol] + 2 Na+ [cytosol]
   Genes: SLC5A6

1871. MAR09610
   Na+ [extracellular] + succinate [extracellular] -> Na+ [cytosol] + succinate [cytosol]
   Genes: SLC13A2 Closed in the default model.

1872. MAR09636
   L-iduronic acid [cytosol] -> L-iduronic acid [extracellular]

1873. MAR09638
   4-aminobutanal [cytosol] -> 4-aminobutanal [extracellular] Closed in the default model.

1874. MAR09639
   alloxan [cytosol] -> alloxan [extracellular] Closed in the default model.

1875. MAR09641
   sphingosine [cytosol] <-> sphingosine [extracellular]

1876. MAR09642
   ADP-ribose-2-phosphate [cytosol] -> ADP-ribose-2-phosphate [extracellular] Closed in the default model.

1877. MAR09643
   G00040 [cytosol] -> G00040 [extracellular] Closed in the default model.

1878. MAR09644
   G00079 [cytosol] -> G00079 [extracellular] Closed in the default model.

1879. MAR09645
   G00082 [cytosol] <-> G00082 [extracellular]

1880. MAR09647
   V3(NeuAc)2-Gb5Cer [cytosol] <-> V3(NeuAc)2-Gb5Cer [extracellular]

1881. MAR09651
   G00086 [cytosol] -> G00086 [extracellular] Closed in the default model.

1882. MAR09652
   homovanillate [cytosol] -> homovanillate [extracellular]

1883. MAR09656
   4-hydroxyretinoic acid [cytosol] -> 4-hydroxyretinoic acid [extracellular] Closed in the default model.

1884. MAR09657
   3-deoxy-D-glycero-D-galacto-2-nonulosonic acid [cytosol] <-> 3-deoxy-D-glycero-D-galacto-2-nonulosonic acid [extracellular]

1885. MAR09659
   eumelanin [cytosol] -> eumelanin [extracellular] Closed in the default model.

1886. MAR09720
   dolichol [cytosol] -> dolichol [extracellular] Closed in the default model.

1887. MAR09728
   glycogen [cytosol] <-> glycogen [extracellular]

1888. MAR04312
   D-glucitol [cytosol] <-> D-glucitol [extracellular]
   Genes: ARCN1 or COPE or COPA or COPB1 or COPG2 or COPG1 or COPB2

1889. MAR08430
   creatine-phosphate [mitochondria] -> creatine-phosphate [cytosol] Closed in the default model.

1890. Transport of Creatine Phosphate, Extracellular (Assumed Diffusion)
   creatine-phosphate [cytosol] -> creatine-phosphate [extracellular] Closed in the default model.

1891. MAR08070
   (S)-3-sulfolactate [mitochondria] -> (S)-3-sulfolactate [cytosol]

1892. MAR08071
   (S)-3-sulfolactate [cytosol] -> (S)-3-sulfolactate [extracellular] Closed in the default model.

1893. MAR09015
   SAM [cytosol] -> SAM [mitochondria]
   Genes: SLC25A26
   Evidence: PMID 14674884

1894. MAR09019
   CDP [cytosol] -> CDP [mitochondria]

1895. MAR00166
   pentanoyl-CoA [cytosol] <-> pentanoyl-CoA [mitochondria]

1896. MAR00172
   heptanoyl-CoA [cytosol] -> heptanoyl-CoA [mitochondria] Closed in the default model.

1897. MAR00175
   octanoyl-CoA [cytosol] <-> octanoyl-CoA [mitochondria]

1898. MAR00178
   nonanoyl-CoA [cytosol] -> nonanoyl-CoA [mitochondria] Closed in the default model.

1899. MAR00182
   decanoyl-CoA [cytosol] <-> decanoyl-CoA [mitochondria]

1900. MAR00185
   undecanoyl-CoA [cytosol] -> undecanoyl-CoA [mitochondria] Closed in the default model.

1901. MAR00578
   acyl-CoA pool [cytosol] -> acyl-CoA pool [mitochondria]
   Evidence: PMID 1550861

1902. MAR00587
   CL pool [cytosol] <-> CL pool [mitochondria]

1903. MAR00962
   5(S)-HPETE [cytosol] <-> 5(S)-HPETE [mitochondria]

1904. MAR01145
   5-oxo-6-trans-LTB4 [cytosol] <-> 5-oxo-6-trans-LTB4 [mitochondria]

1905. MAR01173
   3-oxo-10(R)-hydroxy-octadeca-(6E,8E,12Z)-trienoate [cytosol] <-> 3-oxo-10(R)-hydroxy-octadeca-(6E,8E,12Z)-trienoate [mitochondria]

1906. MAR01187
   5-oxo-(6E)-12-epi-LTB4 [cytosol] <-> 5-oxo-(6E)-12-epi-LTB4 [mitochondria]

1907. MAR01215
   3-oxo-10(S)-hydroxy-octadeca-(6E,8E,12Z)-trienoate [cytosol] <-> 3-oxo-10(S)-hydroxy-octadeca-(6E,8E,12Z)-trienoate [mitochondria]

1908. MAR01243
   20-COOH-10,11-dihydro-LTB4 [cytosol] <-> 20-COOH-10,11-dihydro-LTB4 [mitochondria]

1909. MAR01267
   10,11-dihydro-LTB4-CoA [cytosol] -> 10,11-dihydro-LTB4-CoA [mitochondria]

1910. MAR01284
   10,11-dihydro-12-epi-LTB4 [cytosol] -> 10,11-dihydro-12-epi-LTB4 [mitochondria] Closed in the default model.

1911. MAR01572
   HMG-CoA [cytosol] <-> HMG-CoA [mitochondria]

1912. MAR01602
   5beta-cholestan-3alpha,7alpha,12alpha-triol [cytosol] -> 5beta-cholestan-3alpha,7alpha,12alpha-triol [mitochondria]
   Evidence: PMID 12543708 Closed in the default model.

1913. MAR01925
   cholesterol-STAR [cytosol] -> cholesterol-STAR [mitochondria] Closed in the default model.

1914. MAR01930
   isocaproic-aldehyde [mitochondria] -> isocaproic-aldehyde [cytosol]

1915. MAR08100
   isocaproic-aldehyde [cytosol] <-> isocaproic-aldehyde [extracellular]

1916. MAR01936
   pregnenolone [cytosol] <-> pregnenolone [mitochondria]

1917. MAR01994
   11-deoxycortisol [cytosol] -> 11-deoxycortisol [mitochondria]
   Evidence: PMID 15583024 Closed in the default model.

1918. MAR01997
   cortisol [cytosol] <-> cortisol [mitochondria]

1919. MAR02008
   11-deoxycorticosterone [cytosol] -> 11-deoxycorticosterone [mitochondria]
   Evidence: PMID 15583024

1920. MAR02012
   aldosterone [mitochondria] -> aldosterone [cytosol]

1921. MAR02013
   aldosterone [cytosol] <-> aldosterone [extracellular]

1922. MAR02065
   estrone-2,3-quinone [cytosol] -> estrone-2,3-quinone [mitochondria] Closed in the default model.

1923. MAR02080
   estrone-3,4-quinone [cytosol] -> estrone-3,4-quinone [mitochondria] Closed in the default model.

1924. MAR02094
   17beta-estradiol-3,4-quinone [cytosol] + H+ [inner mitochondria] -> 17beta-estradiol-3,4-quinone [mitochondria] + H+ [mitochondria] Closed in the default model.

1925. MAR02105
   17beta-estradiol-2,3-quinone [cytosol] -> 17beta-estradiol-2,3-quinone [mitochondria] Closed in the default model.

1926. MAR03762
   2-methyl-3-oxopropanoate [cytosol] -> 2-methyl-3-oxopropanoate [mitochondria] Closed in the default model.

1927. MAR03789
   methylmalonate [cytosol] <-> methylmalonate [mitochondria]

1928. MAR03818
   L-glutamate 5-semialdehyde [cytosol] -> L-glutamate 5-semialdehyde [mitochondria] Closed in the default model.

1929. MAR03946
   H2O2 [cytosol] -> H2O2 [mitochondria] Closed in the default model.

1930. MAR03954
   aminoacetone [mitochondria] -> aminoacetone [cytosol]

1931. Assumed Passive Diffusion into Extracellular Space
   aminoacetone [extracellular] <-> aminoacetone [cytosol]

1932. MAR04205
   thiamin-PP [cytosol] + H+ [inner mitochondria] -> H+ [mitochondria] + thiamin-PP [mitochondria] Closed in the default model.

1933. MAR04266
   nicotinamide D-ribonucleotide [cytosol] -> nicotinamide D-ribonucleotide [mitochondria] Closed in the default model.

1934. MAR04684
   phenylacetaldehyde [cytosol] + H+ [inner mitochondria] -> H+ [mitochondria] + phenylacetaldehyde [mitochondria] Closed in the default model.

1935. MAR04720
   pantetheine [cytosol] -> pantetheine [mitochondria] Closed in the default model.

1936. MAR04729
   N-pantothenoylcysteine [cytosol] <-> N-pantothenoylcysteine [mitochondria]

1937. MAR04738
   2-aminoadipate 6-semialdehyde [cytosol] + L-2-aminoadipate [mitochondria] -> 2-aminoadipate 6-semialdehyde [mitochondria] + L-2-aminoadipate [cytosol] Closed in the default model.

1938. MAR04754
   protoporphyrinogen IX [cytosol] -> protoporphyrinogen IX [mitochondria]
   Genes: ABCB6 Closed in the default model.

1939. MAR04756
   protoporphyrin [cytosol] <-> protoporphyrin [mitochondria]
   Genes: ABCB6

1940. MAR04760
   heme [cytosol] <-> heme [mitochondria]
   Genes: ABCB6
   Evidence: PMID 17785948

1941. MAR04843
   GDP [cytosol] + GTP [mitochondria] -> GDP [mitochondria] + GTP [cytosol]
   Genes: ALDH3A1 or ALDH3B2 or ALDH1A3
   Evidence: PMID 11078702 Closed in the default model.

1942. MAR04850
   dUMP [mitochondria] -> dUMP [cytosol]
   Evidence: PMID 12657464, 14519855, 16194150 Closed in the default model.

1943. MAR07859
   dUMP [cytosol] <-> dUMP [nucleus]

1944. MAR04870
   malonate [cytosol] + Pi [mitochondria] -> malonate [mitochondria] + Pi [cytosol]
   Genes: SLC25A10
   Evidence: PMID 14598172, 10585886, 4424886, 4441366, 5099217, 8329439 Closed in the default model.

1945. MAR04871
   malonate [cytosol] + sulfate [mitochondria] -> malonate [mitochondria] + sulfate [cytosol]
   Genes: SLC25A10
   Evidence: PMID 14598172, 10585886, 4424886, 4441366, 5099217, 8329439 Closed in the default model.

1946. MAR04872
   malonate [cytosol] + sulfite [mitochondria] -> malonate [mitochondria] + sulfite [cytosol]
   Genes: SLC25A10
   Evidence: PMID 14598172, 10585886, 4424886, 4441366, 5099217, 8329439 Closed in the default model.

1947. MAR04874
   NH3 [cytosol] <-> NH3 [mitochondria]
   Evidence: PMID 3888072

1948. MAR04888
   H2O [cytosol] -> H2O [mitochondria]
   Genes: AQP8
   Evidence: PMID 3888072, 4684694 Closed in the default model.

1949. MAR04898
   O2 [cytosol] <-> O2 [mitochondria]

1950. MAR04905
   ATP [cytosol] + Pi [mitochondria] -> ATP [mitochondria] + Pi [cytosol]
   Evidence: PMID 8132483

1951. MAR04914
   CoA [cytosol] <-> CoA [mitochondria]
   Genes: SLC25A16 or SLC25A42
   Evidence: PMID 14598172, 19429682

1952. MAR04922
   CO2 [cytosol] -> CO2 [mitochondria]
   Evidence: PMID 3888072, 911815 Closed in the default model.

1953. MAR04951
   urea [cytosol] <-> urea [mitochondria]
   Genes: AQP9
   Evidence: PMID 10505683, 10747366, 11546670, 12571750, 12856182, 8514890, 9124577

1954. MAR04979
   thymine [cytosol] -> thymine [mitochondria]
   Evidence: PMID 12838422, 168203, 3728675, 8438778, 12006583, 14747464, 16595656, 17187757, 17279066, 6778226, 7479738, 7419607, 1260500

1955. MAR04998
   dGMP [mitochondria] -> dGMP [cytosol]

1956. MAR05014
   dihydrothymine [mitochondria] -> dihydrothymine [cytosol]
   Evidence: PMID 1260500

1957. Transport of 5, 6-Dihydrothymine, Sodium Symport, EC 3.1.1.4
   dihydrothymine [cytosol] + Na+ [cytosol] <-> Na+ [extracellular] + dihydrothymine [extracellular]

1958. Transport of 5, 6-Dihydrothymine, Diffusion, EC 3.1.1.4
   dihydrothymine [cytosol] -> dihydrothymine [extracellular] Closed in the default model.

1959. MAR05022
   NH4+ [cytosol] -> NH4+ [mitochondria]
   Genes: RHAG or RHBG or RHCG Closed in the default model.

1960. MAR05036
   guanosine [mitochondria] -> guanosine [cytosol]
   Genes: SLC29A1
   Evidence: PMID 12838422, 12006583, 14747464, 16595656, 17187757, 17279066, 7479738

1961. MAR05037
   guanosine [cytosol] <-> guanosine [extracellular]
   Genes: SLC29A1 or SLC29A2
   Evidence: PMID 12838422, 12006583, 14747464, 16595656, 17187757, 17279066, 7479738

1962. MAR05129
   guanosine [extracellular] + Na+ [extracellular] -> guanosine [cytosol] + Na+ [cytosol]
   Genes: SLC28A2 or SLC28A3
   Evidence: PMID 12856181, 10772724 Closed in the default model.

1963. MAR07729
   guanosine [cytosol] -> guanosine [lysosome]
   Genes: SLC29A3 Closed in the default model.

1964. MAR06360
   guanosine [extracellular] + 2 Na+ [extracellular] -> guanosine [cytosol] + 2 Na+ [cytosol]
   Genes: SLC28A3
   Evidence: PMID 12856181 Closed in the default model.

1965. Guanosine Transport in via Proton Symport Reversible
   guanosine [extracellular] + H+ [extracellular] -> guanosine [cytosol] + H+ [cytosol]
   Genes: SLC28A3 Closed in the default model.

1966. MAR05043
   Pi [cytosol] + H+ [inner mitochondria] -> H+ [mitochondria] + Pi [mitochondria]
   Genes: SLC25A3
   Evidence: PMID 14598172, 18406340, 2670944, 8132483

1967. MAR05222
   mitoApo-[ACP] [cytosol] -> mitoApo-[ACP] [mitochondria] Closed in the default model.

1968. MAR05225
   STAR [mitochondria] -> STAR [cytosol] Closed in the default model.

1969. MAR05224
   STAR [cytosol] -> STAR [lysosome] Closed in the default model.

1970. MAR05304
   dTMP [cytosol] -> dTMP [mitochondria]
   Evidence: PMID 17124168 Closed in the default model.

1971. MAR05361
   propanoyl-CoA [cytosol] <-> propanoyl-CoA [mitochondria]

1972. MAR06328
   ADP [cytosol] + ATP [mitochondria] -> ADP [mitochondria] + ATP [cytosol]
   Genes: SLC25A5 or SLC25A4 or SLC25A6
   Evidence: PMID 1459, 18406340, 8132483, 14598172 Closed in the default model.

1973. MAR06338
   ATP [mitochondria] + dATP [cytosol] -> ATP [cytosol] + dATP [mitochondria]
   Genes: SLC25A19
   Evidence: PMID 14598172 Closed in the default model.

1974. MAR06339
   ATP [mitochondria] + dGTP [cytosol] -> ATP [cytosol] + dGTP [mitochondria]
   Genes: SLC25A19
   Evidence: PMID 14598172 Closed in the default model.

1975. MAR06340
   ATP [mitochondria] + dUTP [cytosol] -> ATP [cytosol] + dUTP [mitochondria]
   Genes: SLC25A19
   Evidence: PMID 14598172 Closed in the default model.

1976. MAR06341
   ADP [mitochondria] + dATP [cytosol] -> ADP [cytosol] + dATP [mitochondria]
   Genes: SLC25A19
   Evidence: PMID 14598172 Closed in the default model.

1977. MAR06342
   ADP [mitochondria] + dGTP [cytosol] -> ADP [cytosol] + dGTP [mitochondria]
   Genes: SLC25A19
   Evidence: PMID 14598172 Closed in the default model.

1978. MAR06343
   ADP [mitochondria] + dUTP [cytosol] -> ADP [cytosol] + dUTP [mitochondria]
   Genes: SLC25A19
   Evidence: PMID 14598172 Closed in the default model.

1979. MAR06438
   3-carboxy-alpha-chromanol [cytosol] <-> 3-carboxy-alpha-chromanol [mitochondria]

1980. MAR06454
   gamma-carboxyethyl-hydroxychroman [mitochondria] -> gamma-carboxyethyl-hydroxychroman [cytosol]

1981. MAR06469
   13-carboxy-gamma-tocopherol [cytosol] -> 13-carboxy-gamma-tocopherol [mitochondria]

1982. MAR06513
   FAD [mitochondria] + FADH2 [cytosol] <-> FAD [cytosol] + FADH2 [mitochondria]

1983. MAR06517
   hydrogen-cyanide [cytosol] -> hydrogen-cyanide [mitochondria] Closed in the default model.

1984. MAR06890
   4-hydroxybenzoate [cytosol] <-> 4-hydroxybenzoate [mitochondria]

1985. MAR06902
   all-trans-decaprenyl-diphosphate [cytosol] <-> all-trans-decaprenyl-diphosphate [mitochondria]

1986. MAR07638
   H+ [cytosol] -> H+ [mitochondria]
   Genes: SLC25A14 or UCP1 or SLC25A27 or UCP3 or UCP2

1987. MAR07708
   glyoxalate [cytosol] <-> glyoxalate [mitochondria]

1988. MAR07757
   succinyl-CoA [cytosol] + H+ [inner mitochondria] -> H+ [mitochondria] + succinyl-CoA [mitochondria]
   Genes: DBI

1989. MAR07769
   SAH [cytosol] + SAM [mitochondria] <-> SAH [mitochondria] + SAM [cytosol]
   Genes: SLC25A26
   Evidence: PMID 14674884

1990. MAR07833
   ATP [mitochondria] + dTTP [cytosol] -> ATP [cytosol] + dTTP [mitochondria]
   Genes: SLC25A19 Closed in the default model.

1991. MAR07834
   ADP [mitochondria] + dTTP [cytosol] -> ADP [cytosol] + dTTP [mitochondria]
   Genes: SLC25A19 Closed in the default model.

1992. MAR07845
   ADP [mitochondria] + dCTP [cytosol] -> ADP [cytosol] + dCTP [mitochondria]
   Genes: SLC25A19 Closed in the default model.

1993. MAR07846
   ATP [mitochondria] + dCTP [cytosol] -> ATP [cytosol] + dCTP [mitochondria]
   Genes: SLC25A19 Closed in the default model.

1994. MAR07914
   10-formyl-THF-glu(5) [mitochondria] -> 10-formyl-THF-glu(5) [cytosol] Closed in the default model.

1995. MAR07915
   10-formyl-THF-glu(5) [cytosol] -> 10-formyl-THF-glu(5) [lysosome] Closed in the default model.

1996. MAR07917
   10-formyl-THF-glu(6) [mitochondria] -> 10-formyl-THF-glu(6) [cytosol] Closed in the default model.

1997. MAR07918
   10-formyl-THF-glu(6) [cytosol] -> 10-formyl-THF-glu(6) [lysosome] Closed in the default model.

1998. MAR07923
   10-formyl-THF-glu(7) [mitochondria] -> 10-formyl-THF-glu(7) [cytosol]

1999. MAR07924
   10-formyl-THF-glu(7) [cytosol] -> 10-formyl-THF-glu(7) [lysosome]

2000. MAR07995
   vitamin D2 [cytosol] <-> vitamin D2 [mitochondria]

2001. MAR07998
   25-hydroxyvitamin D2 [cytosol] <-> 25-hydroxyvitamin D2 [mitochondria]

2002. MAR08000
   (24R)-24,25-dihydroxycalciol [mitochondria] -> (24R)-24,25-dihydroxycalciol [cytosol] Closed in the default model.

2003. MAR08007
   (24R)-24,25-dihydroxycalciol [cytosol] -> (24R)-24,25-dihydroxycalciol [extracellular] Closed in the default model.

2004. MAR08001
   24R,25-dihyoxyvitamin D2 [mitochondria] -> 24R,25-dihyoxyvitamin D2 [cytosol]

2005. MAR08002
   24R,25-dihyoxyvitamin D2 [cytosol] -> 24R,25-dihyoxyvitamin D2 [extracellular]

2006. MAR08009
   calcidiol [cytosol] <-> calcidiol [mitochondria]

2007. MAR08089
   L-3-amino-isobutanoate [mitochondria] -> L-3-amino-isobutanoate [cytosol]
   Genes: ABAT

2008. MAR08090
   L-3-amino-isobutanoate [cytosol] -> L-3-amino-isobutanoate [extracellular] Closed in the default model.

2009. 3-Amino-Isobutyrate Transport, Sodium Symport
   L-3-amino-isobutanoate [extracellular] + 2 Na+ [extracellular] <-> L-3-amino-isobutanoate [cytosol] + 2 Na+ [cytosol]
   Evidence: PMID 21501141, 15058382, 18195088

2010. 3-Amino-Isobutyrate Transport, Proton Symport
   H+ [extracellular] + L-3-amino-isobutanoate [extracellular] -> H+ [cytosol] + L-3-amino-isobutanoate [cytosol]
   Evidence: PMID 21501141, 15058382, 18195088 Closed in the default model.

2011. MAR08120
   pentaglutamyl-folate(THF) [mitochondria] -> pentaglutamyl-folate(THF) [cytosol] Closed in the default model.

2012. MAR08119
   pentaglutamyl-folate(THF) [cytosol] -> pentaglutamyl-folate(THF) [lysosome] Closed in the default model.

2013. MAR08122
   hexaglutamyl-folate(DHF) [mitochondria] -> hexaglutamyl-folate(DHF) [cytosol] Closed in the default model.

2014. MAR08121
   hexaglutamyl-folate(DHF) [cytosol] -> hexaglutamyl-folate(DHF) [lysosome] Closed in the default model.

2015. MAR08124
   hexaglutamyl-folate(THF) [mitochondria] -> hexaglutamyl-folate(THF) [cytosol] Closed in the default model.

2016. MAR08123
   hexaglutamyl-folate(THF) [cytosol] -> hexaglutamyl-folate(THF) [lysosome] Closed in the default model.

2017. MAR08126
   heptaglutamyl-folate(DHF) [mitochondria] -> heptaglutamyl-folate(DHF) [cytosol]

2018. MAR08125
   heptaglutamyl-folate(DHF) [cytosol] -> heptaglutamyl-folate(DHF) [lysosome]

2019. MAR08128
   heptaglutamyl-folate(THF) [mitochondria] -> heptaglutamyl-folate(THF) [cytosol]

2020. MAR08127
   heptaglutamyl-folate(THF) [cytosol] -> heptaglutamyl-folate(THF) [lysosome]

2021. MAR08356
   acetaldehyde [cytosol] -> acetaldehyde [mitochondria] Closed in the default model.

2022. MAR08411
   O2- [cytosol] <-> O2- [mitochondria]

2023. MAR08505
   lactaldehyde [cytosol] -> lactaldehyde [mitochondria] Closed in the default model.

2024. MAR08510
   (R)-S-lactoylglutathione [cytosol] -> (R)-S-lactoylglutathione [mitochondria] Closed in the default model.

2025. MAR08562
   indole-3-acetaldehyde [cytosol] -> indole-3-acetaldehyde [mitochondria] Closed in the default model.

2026. MAR08614
   cob(II)alamin [cytosol] -> cob(II)alamin [mitochondria]
   Genes: MMAA

2027. MAR08627
   N-acetyl-L-aspartate [mitochondria] -> N-acetyl-L-aspartate [cytosol] Closed in the default model.

2028. Transport of N-Acetyl-L-Aspartate
   3 Na+ [cytosol] + N-acetyl-L-aspartate [cytosol] -> 3 Na+ [extracellular] + N-acetyl-L-aspartate [extracellular]
   Evidence: PMID 15836629 Closed in the default model.

2029. MAR08680
   corticosterone [cytosol] -> corticosterone [mitochondria] Closed in the default model.

2030. MAR08776
   hydroxypyruvate [cytosol] -> hydroxypyruvate [mitochondria] Closed in the default model.

2031. MAR08848
   thiocyanate [mitochondria] -> thiocyanate [cytosol] Closed in the default model.

2032. MAR06514
   thiocyanate [cytosol] <-> thiocyanate [extracellular]

2033. MAR09174
   itaconate [cytosol] -> itaconate [mitochondria] Closed in the default model.

2034. MAR09194
   agmatine [cytosol] -> agmatine [mitochondria] Closed in the default model.

2035. MAR09675
   glycolate [mitochondria] <-> glycolate [cytosol]

2036. MAR07705
   glycolate [cytosol] -> glycolate [peroxisome] Closed in the default model.

2037. Diffusion of Glycolate
   glycolate [cytosol] <-> glycolate [extracellular]

2038. MAR09676
   indoleacetate [mitochondria] -> indoleacetate [cytosol] Closed in the default model.

2039. Transport of Indole-3-Acetate
   indoleacetate [cytosol] <-> indoleacetate [extracellular]

2040. MAR09677
   L-1-pyrroline-3-hydroxy-5-carboxylate [mitochondria] -> L-1-pyrroline-3-hydroxy-5-carboxylate [cytosol] Closed in the default model.

2041. MAR01135
   20-COOH-LTB4 [cytosol] <-> 20-COOH-LTB4 [peroxisome]

2042. MAR01144
   5-oxo-6-trans-LTB4 [cytosol] <-> 5-oxo-6-trans-LTB4 [peroxisome]

2043. MAR01172
   3-oxo-10(R)-hydroxy-octadeca-(6E,8E,12Z)-trienoate [cytosol] <-> 3-oxo-10(R)-hydroxy-octadeca-(6E,8E,12Z)-trienoate [peroxisome]

2044. MAR01188
   5-oxo-(6E)-12-epi-LTB4 [cytosol] <-> 5-oxo-(6E)-12-epi-LTB4 [peroxisome]

2045. MAR01214
   3-oxo-10(S)-hydroxy-octadeca-(6E,8E,12Z)-trienoate [cytosol] <-> 3-oxo-10(S)-hydroxy-octadeca-(6E,8E,12Z)-trienoate [peroxisome]

2046. MAR01242
   20-COOH-10,11-dihydro-LTB4 [cytosol] -> 20-COOH-10,11-dihydro-LTB4 [peroxisome] Closed in the default model.

2047. MAR01268
   10,11-dihydro-LTB4-CoA [cytosol] -> 10,11-dihydro-LTB4-CoA [peroxisome] Closed in the default model.

2048. MAR01283
   10,11-dihydro-12-epi-LTB4 [cytosol] <-> 10,11-dihydro-12-epi-LTB4 [peroxisome]

2049. MAR01443
   (R)-mevalonate [cytosol] -> (R)-mevalonate [peroxisome]
   Genes: SLC16A1
   Evidence: PMID 17180682 Closed in the default model.

2050. MAR02067
   estrone-2,3-quinone [cytosol] -> estrone-2,3-quinone [peroxisome] Closed in the default model.

2051. MAR02082
   estrone-3,4-quinone [cytosol] -> estrone-3,4-quinone [peroxisome] Closed in the default model.

2052. MAR02093
   17beta-estradiol-3,4-quinone [cytosol] -> 17beta-estradiol-3,4-quinone [peroxisome] Closed in the default model.

2053. MAR02104
   17beta-estradiol-2,3-quinone [cytosol] -> 17beta-estradiol-2,3-quinone [peroxisome] Closed in the default model.

2054. MAR02407
   (6Z,9Z,12Z,15Z,18Z)-tetracosapentaenoyl-CoA [cytosol] <-> (6Z,9Z,12Z,15Z,18Z)-tetracosapentaenoyl-CoA [peroxisome]
   Genes: ABCD1

2055. MAR02509
   (6Z,9Z,12Z,15Z,18Z,21Z)-tetracosahexaenoyl-CoA [cytosol] <-> (6Z,9Z,12Z,15Z,18Z,21Z)-tetracosahexaenoyl-CoA [peroxisome]
   Genes: ABCD1

2056. MAR02547
   5-oxo-EPE [cytosol] <-> 5-oxo-EPE [peroxisome]

2057. MAR03008
   ATP [cytosol] + H2O [cytosol] + propanoyl-CoA [cytosol] -> ADP [cytosol] + H+ [cytosol] + Pi [cytosol] + propanoyl-CoA [peroxisome]
   Genes: IDH3G or PDZD4 or ABCD1 or SLC6A8 or PNCK or DUSP9 or SSR4 or SRPK3 or BCAP31 or PLXNB3 or L1CAM
   Evidence: PMID 18619829 Closed in the default model.

2058. MAR03017
   (13Z)-eicosenoyl-CoA [cytosol] + ATP [cytosol] + H2O [cytosol] -> (13Z)-eicosenoyl-CoA [peroxisome] + ADP [cytosol] + H+ [cytosol] + Pi [cytosol]
   Genes: IDH3G or PDZD4 or ABCD1 or SLC6A8 or PNCK or DUSP9 or SSR4 or SRPK3 or BCAP31 or PLXNB3 or L1CAM
   Evidence: PMID 18619829

2059. MAR03018
   tricosanoyl-CoA [cytosol] -> tricosanoyl-CoA [peroxisome]
   Genes: ABCD1 Closed in the default model.

2060. MAR03020
   (15Z)-tetracosenoyl-CoA [cytosol] -> (15Z)-tetracosenoyl-CoA [peroxisome]
   Genes: ABCD1

2061. MAR03021
   12,15,18,21-tetracosatetraenoyl-CoA [cytosol] -> 12,15,18,21-tetracosatetraenoyl-CoA [peroxisome]
   Genes: ABCD1 Closed in the default model.

2062. MAR03022
   hexacosanoyl-CoA [cytosol] <-> hexacosanoyl-CoA [peroxisome]
   Genes: ABCD1
   Evidence: PMID 18757502

2063. MAR03023
   hexacosenoyl-CoA [cytosol] -> hexacosenoyl-CoA [peroxisome]
   Genes: ABCD1

2064. MAR03024
   (9Z,12Z,15Z,18Z,21Z)-tetracosapentaenoyl-CoA [cytosol] <-> (9Z,12Z,15Z,18Z,21Z)-tetracosapentaenoyl-CoA [peroxisome]
   Genes: ABCD1

2065. MAR03025
   (9Z,12Z,15Z,18Z)-tetracosatetraenoyl-CoA [cytosol] <-> (9Z,12Z,15Z,18Z)-tetracosatetraenoyl-CoA [peroxisome]
   Genes: ABCD1

2066. MAR03473
   AMP [peroxisome] + ATP [cytosol] -> AMP [cytosol] + ATP [peroxisome]
   Genes: SLC25A17
   Evidence: PMID 16756494, 9874197, 12445829, 14598172, 18406340, 9759482

2067. MAR03947
   H2O2 [cytosol] -> H2O2 [peroxisome] Closed in the default model.

2068. MAR03948
   isopentenyl-pPP [cytosol] <-> isopentenyl-pPP [peroxisome]

2069. MAR04469
   hydroxypyruvate [cytosol] -> hydroxypyruvate [peroxisome] Closed in the default model.

2070. MAR04890
   H2O [cytosol] -> H2O [peroxisome]
   Evidence: PMID 3888072, 4684694 Closed in the default model.

2071. MAR04900
   O2 [cytosol] <-> O2 [peroxisome]

2072. MAR04908
   ADP [cytosol] + ATP [peroxisome] -> ADP [peroxisome] + ATP [cytosol]
   Genes: NME1-NME2 or NME3 or NME4 or NME5 or NME7 or AK9 or NME6 or NME1 or NME2
   Evidence: PMID 1459, 18406340, 8132483, 14598172 Closed in the default model.

2073. MAR04915
   CoA [cytosol] <-> CoA [peroxisome]
   Evidence: PMID 14598172

2074. MAR04924
   CO2 [cytosol] <-> CO2 [peroxisome]
   Evidence: PMID 3888072, 911815

2075. MAR04945
   formyl-CoA [cytosol] <-> formyl-CoA [peroxisome]
   Evidence: PMID 11300510, 16171773, 18288723, 3768436, 911815

2076. MAR05344
   H+ [cytosol] + Pi [cytosol] -> H+ [peroxisome] + Pi [peroxisome]
   Evidence: PMID 8691743 Closed in the default model.

Subsystem: Transport reactions